Organism: Homo sapiens
Category: Metabolic

## Summary
A triglyceride (TG, triacylglycerol, TAG, or triacylglyceride) is an ester derived from glycerol and three fatty acids. Triglycerides are the main constituents of body fat in humans and other animals, as well as vegetable fat. They are also present in the blood to enable the bidirectional transference of adipose fat and blood glucose from the liver, and are a major component of human skin oils. (Wikipedia) De novo biosynthesis of triglycerides is also known as the phosphatidic acid pathway, and it is mainly associated with the liver and adipose tissue. All membrane-localized enzymes are coloured dark green in the image. First, dihydroxyacetone phosphate (or glycerone phosphate) from glycolysis is used by the cytosolic enzyme glycerol-3-phosphate dehydrogenase [NAD(+)] to synthesize sn-glycerol 3-phosphate. Second, the mitochondrial outer membrane enzyme glycerol-3-phosphate acyltransferase esterifies an acyl-group to the sn-1 position of sn-glycerol 3-phosphate to form 1-acyl-sn-glycerol 3-phosphate (lysophosphatidic acid or LPA). The next three steps are localized to the endoplasmic reticulum membrane. The enzyme 1-acyl-sn-glycerol-3-phosphate acyltransferase converts LPA into phosphatidic acid (1,2-diacyl-sn-glycerol 3-phosphate) by esterifying an acyl-group to the sn-2 position of the glycerol backbone. Next, magnesium-dependent phosphatidate phosphatase catalyzes the conversion of phosphatidic acid into diacylglycerol. Last, the enzyme diacylglycerol O-acyltransferase synthesizes triacylglycerol from diacylglycerol and a fatty acyl-CoA.

## Reactions
1. NADH + Dihydroxyacetone phosphate + Hydrogen Ion => NAD + Glycerol 3-phosphate; catalysed by Glycerol-3-phosphate dehydrogenase [NAD(+)], cytoplasmic (GPD1)
2. Isodocosanoyl-CoA + Glycerol 3-phosphate => Coenzyme A + LPA(i-22:0/0:0); catalysed by Glycerol-3-phosphate acyltransferase 1, mitochondrial (GPAM)
3. LPA(i-22:0/0:0) + Isododecanoyl-CoA => Coenzyme A + PA(i-22:0/i-12:0); catalysed by 1-acyl-sn-glycerol-3-phosphate acyltransferase alpha (AGPAT1)
4. Water + PA(i-22:0/i-12:0) => DG(i-22:0/i-12:0/0:0) + Phosphate; catalysed by Phosphatidate phosphatase LPIN1 (LPIN1)
5. DG(i-22:0/i-12:0/0:0) + Decanoyl-CoA => Coenzyme A + TG(i-22:0/i-12:0/10:0); catalysed by Diacylglycerol O-acyltransferase 1 (DGAT1)

## Linked pathways
Glycolysis via Dihydroxyacetone phosphate

## Proteins
Glycerol-3-phosphate acyltransferase 1, mitochondrial (GPAM, Q9HCL2); Glycerol-3-phosphate dehydrogenase [NAD(+)], cytoplasmic (GPD1, P21695); 1-acyl-sn-glycerol-3-phosphate acyltransferase alpha (AGPAT1, Q99943); Diacylglycerol O-acyltransferase 1 (DGAT1, O75907); Phosphatidate phosphatase LPIN1 (LPIN1, Q14693)

## Metabolites
Coenzyme A; DG(i-22:0/i-12:0/0:0); Decanoyl-CoA; Dihydroxyacetone phosphate; Glycerol 3-phosphate; Hydrogen Ion; Isodocosanoyl-CoA; Isododecanoyl-CoA; LPA(i-22:0/0:0); NAD; NADH; PA(i-22:0/i-12:0); Phosphate; TG(i-22:0/i-12:0/10:0); Water

## References
PMID 18238778, PMID 21873652, PMID 16214399, PMID 8944226, PMID 24549054, PMID 7772607, PMID 14702039, PMID 17974005

Pathway: De Novo Triacylglycerol Biosynthesis TG(i-22:0/i-12:0/10:0) (SMP0042101, PW043005)